One subsystem of NL_bin_10_pep (JianfengLiu1/Biohydrogen_GEMs_iMeta), a genome-scale metabolic model of an organism or community that the file does not name: 13 reactions and 1 gene.
The model file names no subsystems; reactions are grouped by the subsystem or pathway that their identifiers have in BiGG, VMH, KEGG or MetaCyc, so a group may be only a fragment of its pathway.

1. O3-Acetyl-L-serine acetate-lyase (adding hydrogen sulfide)
   O-Acetyl-L-serine + Reduced thioredoxin + Thiosulfate => Acetate + L-Cysteine + Sulfite + Oxidized thioredoxin + H+  (cytosol)

2. Aspartate transaminase
   2-Oxoglutarate + L-Cysteine => L-Glutamate + Mercaptopyruvate  (cytosol)

3. L-alanine dehydrogenase, EC 1.4.1.1
   L-Alanine + H2O + Nicotinamide adenine dinucleotide => H+ + Nicotinamide adenine dinucleotide - reduced + Ammonium + Pyruvate  (cytosol)
   Genes: NL_bin_10_GM001831

4. Citramalate synthase
   Acetyl-CoA + H2O + Pyruvate => Citramalate + Coenzyme A + H+  (cytosol)

5. Citramalate dehydratase
   Citramalate <=> Citraconate + H2O  (cytosol)

6. 3-methylmalate hydratase, EC 4.2.1.35
   Citraconate + H2O <=> D-erythro-3-Methylmalate  (cytosol)

7. 5-methyltetrahydropteroyltriglutamate methyltransferase
   S-Adenosyl-L-homocysteine + H+ + 5 Methyltetrahydropteroyltri L glutamate C25H36N8O12 <=> S-Adenosyl-L-methionine + Tetrahydropteroyltri L glutamate C24H34N8O12  (cytosol)

8. Isobutyryl phosphotransacetylase
   Isobutyryl-CoA + Phosphate => Coenzyme A + Isobutyryl phosphate  (cytosol)

9. Isobutyryl p acyl kinase
   ADP + Isobutyryl phosphate => 2 methylpropanoic acid + ATP  (cytosol)

10. 2 methylpropanoic acid transport H symport
   2 methylpropanoic acid [cytosol] + H+ [cytosol] <=> 2 methylpropanoic acid [extracellular space] + H+ [extracellular space]

11. Argininosuccinate synthase, reversible
   L-Aspartate + ATP + L-Citrulline => AMP + N(omega)-(L-Arginino)succinate + Diphosphate  (cytosol)

12. Homoserine kinase
   ATP + L-Homoserine => ADP + O-Phospho-L-homoserine  (cytosol)

13. Phosphoribosyl-ATP pyrophosphatase
   H2O + 1-(5-Phosphoribosyl)-ATP => Diphosphate + 1-(5-Phosphoribosyl)-AMP  (cytosol)

Subsystem: Amino Acid Metabolism